# Cardiolipin Biosynthesis CL(i-12:0/i-13:0/a-15:0/i-17:0) (SMP0051433, PW052341)

Organism: Homo sapiens
Category: Disease

## Summary
Cardiolipin (CL) is an important component of the inner mitochondrial membrane where it constitutes about 20% of the total lipid composition. It is essential for the optimal function of numerous enzymes that are involved in mitochondrial energy metabolism. (Wikipedia) Cardiolipin biosynthesis occurs mainly in the mitochondria, but there also exists an alternative synthesis route for CDP-diacylglycerol that takes place in the endoplasmic reticulum. This second route may supplement this pathway. All membrane-localized enzymes are coloured dark green in the image. First, dihydroxyacetone phosphate (or glycerone phosphate) from glycolysis is used by the cytosolic enzyme glycerol-3-phosphate dehydrogenase [NAD(+)] to synthesize sn-glycerol 3-phosphate. Second, the mitochondrial outer membrane enzyme glycerol-3-phosphate acyltransferase esterifies an acyl-group to the sn-1 position of sn-glycerol 3-phosphate to form 1-acyl-sn-glycerol 3-phosphate (lysophosphatidic acid or LPA). Third, the enzyme 1-acyl-sn-glycerol-3-phosphate acyltransferase converts LPA into phosphatidic acid (PA or 1,2-diacyl-sn-glycerol 3-phosphate) by esterifying an acyl-group to the sn-2 position of the glycerol backbone. PA is then transferred to the inner mitochondrial membrane to continue cardiolipin synthesis. Fourth, magnesium-dependent phosphatidate cytidylyltransferase catalyzes the conversion of PA into CDP-diacylglycerol. Fifth, CDP-diacylglycerol--glycerol-3-phosphate 3-phosphatidyltransferase synthesizes phosphatidylglycerophosphate (PGP). Sixth, phosphatidylglycerophosphatase and protein-tyrosine phosphatase dephosphorylates PGP to form phosphatidylglycerol (PG). Last, cardiolipin synthase catalyzes the synthesis of cardiolipin by transferring a phosphatidyl group from a second CDP-diacylglycerol to PG. It requires a divalent metal cation cofactor. Newly synthesized cardiolipins undergo remodeling, a process carried out by the enzyme tafazzin. A mutated tafazzin gene disrupts this post-synthetic remodeling and causes Barth syndrome (BTHS), an X-linked human disease (PMID: 16973164). BTHS patients seem to lack acyl specificity and consequently, many potential cardiolipin species can exist (PMID: 16226238).

## Steps
1. NADH + Dihydroxyacetone phosphate + Hydrogen Ion => NAD + Glycerol 3-phosphate; catalysed by Glycerol-3-phosphate dehydrogenase [NAD(+)], cytoplasmic (GPD1)
2. Isododecanoyl-CoA + Glycerol 3-phosphate => Coenzyme A + LPA(i-12:0/0:0); catalysed by Glycerol-3-phosphate acyltransferase 1, mitochondrial (GPAM)
3. LPA(i-12:0/0:0) + Isotridecanoyl-CoA => PA(i-12:0/i-13:0) + Coenzyme A; catalysed by 1-acyl-sn-glycerol-3-phosphate acyltransferase epsilon (AGPAT5)
4. PA(i-12:0/i-13:0) + Cytidine triphosphate => Pyrophosphate + CDP-DG(i-12:0/i-13:0); catalysed by Phosphatidate cytidylyltransferase 2 (CDS2); EC 2.7.7.41
5. CDP-DG(i-12:0/i-13:0) + Glycerol 3-phosphate => Cytidine monophosphate + PGP(i-12:0/i-13:0); catalysed by CDP-diacylglycerol--glycerol-3-phosphate 3-phosphatidyltransferase, mitochondrial (PGS1); EC 2.7.8.5
6. Water + PGP(i-12:0/i-13:0) => PG(i-12:0/i-13:0) + Phosphate; catalysed by Phosphatidylglycerophosphatase and protein-tyrosine phosphatase 1 (PTPMT1)
7. PG(i-12:0/i-13:0) + CDP-DG(a-15:0/i-17:0) => Cytidine monophosphate + CL(i-12:0/i-13:0/a-15:0/i-17:0); catalysed by Cardiolipin synthase (CRLS1)

## Linked pathways
Glycolysis via Dihydroxyacetone phosphate

## Proteins
Phosphatidate cytidylyltransferase 2 (CDS2, O95674); Cardiolipin synthase (CRLS1, Q9UJA2); CDP-diacylglycerol--glycerol-3-phosphate 3-phosphatidyltransferase, mitochondrial (PGS1, Q32NB8); Glycerol-3-phosphate acyltransferase 1, mitochondrial (GPAM, Q9HCL2); Glycerol-3-phosphate dehydrogenase [NAD(+)], cytoplasmic (GPD1, P21695); Phosphatidylglycerophosphatase and protein-tyrosine phosphatase 1 (PTPMT1, Q8WUK0); 1-acyl-sn-glycerol-3-phosphate acyltransferase epsilon (AGPAT5, Q9NUQ2)

## Metabolites
CDP-DG(a-15:0/i-17:0); CDP-DG(i-12:0/i-13:0); CL(i-12:0/i-13:0/a-15:0/i-17:0); Coenzyme A; Cytidine monophosphate; Cytidine triphosphate; Dihydroxyacetone phosphate; Glycerol 3-phosphate; Hydrogen Ion; Isododecanoyl-CoA; Isotridecanoyl-CoA; LPA(i-12:0/0:0); NAD; NADH; PA(i-12:0/i-13:0); PG(i-12:0/i-13:0); PGP(i-12:0/i-13:0); Phosphate; Pyrophosphate; Water

## References
PMID 16678169, PMID 21173190, PMID 22409430, PMID 18238778, PMID 16460752, PMID 24549054, PMID 7772607, PMID 14702039, PMID 17974005